One subsystem of AGORA2 Escherichia coli 95 1288, a genome-scale metabolic model of Escherichia coli 95 1288, version 2.01: 8 reactions and 13 genes.

1. 2-Dehydro-3-deoxy-L-arabinonate hydro-lyase, EC 4.2.1.43
   2-Dehydro-3-deoxy-L-pentonate => 2,5-Dioxopentanoate + Water  (cytosol)
   Genes: WP_000048190.1 or BE14_RS12470 or BE14_RS12535 or WP_000169624.1

2. L-ascorbate 6-phosphate lactonase, EC 3.1.1.-
   L-ascorbate-6-phosphate + Water => 3-keto-L-gulonate-6-phosphate + proton  (cytosol)
   Genes: BE14_RS01565

3. galactarate dehydratase, EC 4.2.1.42
   D-Galactarate => 5-Dehydro-4-deoxy-D-glucarate + Water  (cytosol)
   Genes: BE14_RS07090 or (BE14_RS03780 or WP_001226597.1)

4. 5-dehydro-4-deoxyglucarate aldolase, EC 4.1.2.20
   5-Dehydro-4-deoxy-D-glucarate => 2-Hydroxy-3-oxopropanoate + Pyruvate  (cytosol)
   Genes: BE14_RS07100

5. 2-dehydro-3-deoxyglucarate aldolase (EC 4.1.2.20)
   2-Hydroxy-3-oxopropanoate + Pyruvate <=> 2-Dehydro-3-deoxy-D-glucarate  (cytosol)
   Genes: BE14_RS07100

6. glucarate dehydratase, EC 4.2.1.40
   D-glucarate(2-) => 5-Dehydro-4-deoxy-D-glucarate + Water  (cytosol)
   Genes: WP_000098255.1 or WP_000250627.1 or BE14_RS08785

7. D-glucarate hydro-lyase, EC 4.2.1.40
   D-glucarate(2-) => 2-Dehydro-3-deoxy-D-glucarate + Water  (cytosol)
   Genes: WP_000098255.1 or WP_000250627.1 or BE14_RS08785

8. L-Gulono-1,4-lactone lactonohydrolase
   L-gulono-1,4-lactone + Water <=> L-gulonate + proton  (cytosol)
   Genes: WP_000635546.1

Subsystem: Ascorbate and aldarate metabolism